Cardiolipin Biosynthesis CL(i-12:0/i-17:0/a-13:0/i-21:0) (SMP0052711, PW053619)

Organism: Homo sapiens
Category: Disease

Summary:
Cardiolipin (CL) is an important component of the inner mitochondrial membrane where it constitutes about 20% of the total lipid composition. It is essential for the optimal function of numerous enzymes that are involved in mitochondrial energy metabolism. (Wikipedia) Cardiolipin biosynthesis occurs mainly in the mitochondria, but there also exists an alternative synthesis route for CDP-diacylglycerol that takes place in the endoplasmic reticulum. This second route may supplement this pathway. All membrane-localized enzymes are coloured dark green in the image. First, dihydroxyacetone phosphate (or glycerone phosphate) from glycolysis is used by the cytosolic enzyme glycerol-3-phosphate dehydrogenase [NAD(+)] to synthesize sn-glycerol 3-phosphate. Second, the mitochondrial outer membrane enzyme glycerol-3-phosphate acyltransferase esterifies an acyl-group to the sn-1 position of sn-glycerol 3-phosphate to form 1-acyl-sn-glycerol 3-phosphate (lysophosphatidic acid or LPA). Third, the enzyme 1-acyl-sn-glycerol-3-phosphate acyltransferase converts LPA into phosphatidic acid (PA or 1,2-diacyl-sn-glycerol 3-phosphate) by esterifying an acyl-group to the sn-2 position of the glycerol backbone. PA is then transferred to the inner mitochondrial membrane to continue cardiolipin synthesis. Fourth, magnesium-dependent phosphatidate cytidylyltransferase catalyzes the conversion of PA into CDP-diacylglycerol. Fifth, CDP-diacylglycerol--glycerol-3-phosphate 3-phosphatidyltransferase synthesizes phosphatidylglycerophosphate (PGP). Sixth, phosphatidylglycerophosphatase and protein-tyrosine phosphatase dephosphorylates PGP to form phosphatidylglycerol (PG). Last, cardiolipin synthase catalyzes the synthesis of cardiolipin by transferring a phosphatidyl group from a second CDP-diacylglycerol to PG. It requires a divalent metal cation cofactor. Newly synthesized cardiolipins undergo remodeling, a process carried out by the enzyme tafazzin. A mutated tafazzin gene disrupts this post-synthetic remodeling and causes Barth syndrome (BTHS), an X-linked human disease (PMID: 16973164). BTHS patients seem to lack acyl specificity and consequently, many potential cardiolipin species can exist (PMID: 16226238).

Reactions:
1. NADH + Dihydroxyacetone phosphate + Hydrogen Ion => NAD + Glycerol 3-phosphate; catalyst: Glycerol-3-phosphate dehydrogenase [NAD(+)], cytoplasmic (GPD1)
2. Isododecanoyl-CoA + Glycerol 3-phosphate => Coenzyme A + LPA(i-12:0/0:0); catalyst: Glycerol-3-phosphate acyltransferase 1, mitochondrial (GPAM)
3. LPA(i-12:0/0:0) + Isoheptadecanoyl-CoA => Coenzyme A + PA(i-12:0/i-17:0); catalyst: 1-acyl-sn-glycerol-3-phosphate acyltransferase epsilon (AGPAT5)
4. Cytidine triphosphate + PA(i-12:0/i-17:0) => CDP-DG(i-12:0/i-17:0) + Pyrophosphate; catalyst: Phosphatidate cytidylyltransferase 2 (CDS2); EC 2.7.7.41
5. CDP-DG(i-12:0/i-17:0) + Glycerol 3-phosphate => Cytidine monophosphate + PGP(i-12:0/i-17:0); catalyst: CDP-diacylglycerol--glycerol-3-phosphate 3-phosphatidyltransferase, mitochondrial (PGS1); EC 2.7.8.5
6. PGP(i-12:0/i-17:0) + Water => PG(i-12:0/i-17:0) + Phosphate; catalyst: Phosphatidylglycerophosphatase and protein-tyrosine phosphatase 1 (PTPMT1)
7. CDP-DG(a-13:0/i-21:0) + PG(i-12:0/i-17:0) => Cytidine monophosphate + CL(i-12:0/i-17:0/a-13:0/i-21:0); catalyst: Cardiolipin synthase (CRLS1)

Linked pathways:
Glycolysis via Dihydroxyacetone phosphate

Proteins:
Phosphatidate cytidylyltransferase 2 (CDS2, O95674); Cardiolipin synthase (CRLS1, Q9UJA2); CDP-diacylglycerol--glycerol-3-phosphate 3-phosphatidyltransferase, mitochondrial (PGS1, Q32NB8); Glycerol-3-phosphate acyltransferase 1, mitochondrial (GPAM, Q9HCL2); Glycerol-3-phosphate dehydrogenase [NAD(+)], cytoplasmic (GPD1, P21695); Phosphatidylglycerophosphatase and protein-tyrosine phosphatase 1 (PTPMT1, Q8WUK0); 1-acyl-sn-glycerol-3-phosphate acyltransferase epsilon (AGPAT5, Q9NUQ2)

Metabolites:
CDP-DG(a-13:0/i-21:0); CDP-DG(i-12:0/i-17:0); CL(i-12:0/i-17:0/a-13:0/i-21:0); Coenzyme A; Cytidine monophosphate; Cytidine triphosphate; Dihydroxyacetone phosphate; Glycerol 3-phosphate; Hydrogen Ion; Isododecanoyl-CoA; Isoheptadecanoyl-CoA; LPA(i-12:0/0:0); NAD; NADH; PA(i-12:0/i-17:0); PG(i-12:0/i-17:0); PGP(i-12:0/i-17:0); Phosphate; Pyrophosphate; Water

References:
PMID 16678169, PMID 21173190, PMID 22409430, PMID 18238778, PMID 16460752, PMID 24549054, PMID 7772607, PMID 14702039, PMID 17974005